Transport, periplasmatic in Campylobacter jejuni subsp jejuni 84 25
Subsystem of AGORA2 Campylobacter jejuni subsp jejuni 84 25, a genome-scale metabolic model of Campylobacter jejuni subsp jejuni 84 25, version 2.01. It holds 213 reactions.

- 2-Demethylmenaquinone 8 [extracellular space] <=> 2-Demethylmenaquinone 8 [periplasm]. 2-Demethylmenaquinone 8 diffusion extracellular to periplasm, no gene assigned.
- 2-Demethylmenaquinone 8 [periplasm] + ATP [cytosol] + H2O [cytosol] => 2-Demethylmenaquinone 8 [cytosol] + ADP [cytosol] + H+ [cytosol] + phosphate [cytosol]. 2-Demethylmenaquinone 8 uptake via ABC transporter, periplasmatic, no gene assigned.
- 7-Aminoclonazepam [extracellular space] <=> 7-Aminoclonazepam [periplasm]. 7-Aminoclonazepam diffusion extracellular to periplasm, no gene assigned.
- 7-Aminoclonazepam [periplasm] <=> 7-Aminoclonazepam [cytosol]. 7-Aminoclonazepam transport, reversible, hypothetical reaction, periplasmatic, no gene assigned.
- Acetate [extracellular space] <=> Acetate [periplasm]. acetate diffusion extracellular to periplasm, no gene assigned.
- Acetate [periplasm] <=> Acetate [cytosol]. acetate transporter, periplasmatic, no gene assigned.
- Adenine [extracellular space] <=> Adenine [periplasm]. Adenine diffusion extracellular to periplasm, no gene assigned.
- 2-Oxoglutarate [extracellular space] <=> 2-Oxoglutarate [periplasm]. 2-Oxoglutarate diffusion extracellular to periplasm, no gene assigned.
- 2-Oxoglutarate [periplasm] + H+ [periplasm] <=> 2-Oxoglutarate [cytosol] + H+ [cytosol]. 2-oxoglutarate reversible transport via symport, periplasmatic, no gene assigned.
- L-alanyl-L-aspartate [extracellular space] <=> L-alanyl-L-aspartate [periplasm]. L-alanyl-L-aspartate diffusion extracellular to periplasm, no gene assigned.
- L-alanyl-L-aspartate [periplasm] + ATP [cytosol] + H2O [cytosol] => ADP [cytosol] + L-alanyl-L-aspartate [cytosol] + H+ [cytosol] + phosphate [cytosol]. L-alanyl-L-aspartate transport via ABC system, periplasmatic, no gene assigned.
- L-alanyl-L-glutamine [extracellular space] <=> L-alanyl-L-glutamine [periplasm]. L-alanyl-L-glutamine diffusion extracellular to periplasm, no gene assigned.
- L-alanyl-L-glutamine [periplasm] + ATP [cytosol] + H2O [cytosol] => ADP [cytosol] + L-alanyl-L-glutamine [cytosol] + H+ [cytosol] + phosphate [cytosol]. L-alanyl-L-glutamine transport via ABC system, periplasmatic, no gene assigned.
- L-alanyl-L-glutamate [extracellular space] <=> L-alanyl-L-glutamate [periplasm]. L-alanyl-L-glutamate diffusion extracellular to periplasm, no gene assigned.
- L-alanyl-L-glutamate [periplasm] + ATP [cytosol] + H2O [cytosol] => ADP [cytosol] + L-alanyl-L-glutamate [cytosol] + H+ [cytosol] + phosphate [cytosol]. L-alanyl-L-glutamate transport via ABC system, periplasmatic, no gene assigned.
- L-alanylglycine [extracellular space] <=> L-alanylglycine [periplasm]. L-alanylglycine diffusion extracellular to periplasm, no gene assigned.
- L-alanylglycine [periplasm] + ATP [cytosol] + H2O [cytosol] => ADP [cytosol] + L-alanylglycine [cytosol] + H+ [cytosol] + phosphate [cytosol]. L-alanylglycine transport via ABC system, periplasmatic, no gene assigned.
- L-alanyl-L-histidine [extracellular space] <=> L-alanyl-L-histidine [periplasm]. L-alanyl-L-histidine diffusion extracellular to periplasm, no gene assigned.
- L-alanyl-L-histidine [periplasm] + ATP [cytosol] + H2O [cytosol] => ADP [cytosol] + L-alanyl-L-histidine [cytosol] + H+ [cytosol] + phosphate [cytosol]. L-alanyl-L-histidine transport via ABC system, periplasmatic, no gene assigned.
- L-alanyl-L-leucine [extracellular space] <=> L-alanyl-L-leucine [periplasm]. L-alanyl-L-leucine diffusion extracellular to periplasm, no gene assigned.
- L-alanyl-L-leucine [periplasm] + ATP [cytosol] + H2O [cytosol] => ADP [cytosol] + L-alanyl-L-leucine [cytosol] + H+ [cytosol] + phosphate [cytosol]. L-alanyl-L-leucine transport via ABC system, periplasmatic, no gene assigned.
- L-alanyl-L-threonine [extracellular space] <=> L-alanyl-L-threonine [periplasm]. L-alanyl-L-threonine diffusion extracellular to periplasm, no gene assigned.
- L-alanyl-L-threonine [periplasm] + ATP [cytosol] + H2O [cytosol] => ADP [cytosol] + L-alanyl-L-threonine [cytosol] + H+ [cytosol] + phosphate [cytosol]. L-alanyl-L-threonine transport via ABC system, periplasmatic, no gene assigned.
- 7-Amino Nitrozepam [extracellular space] <=> 7-Amino Nitrozepam [periplasm]. 7-Amino Nitrozepam diffusion extracellular to periplasm, no gene assigned.
- 7-Amino Nitrozepam [periplasm] <=> 7-Amino Nitrozepam [cytosol]. 7-Amino Nitrozepam transport, reversible, hypothetical reaction, periplasmatic, no gene assigned.
- L-asparagine [extracellular space] <=> L-asparagine [periplasm]. L-asparagine diffusion extracellular to periplasm, no gene assigned.
- L-asparagine [periplasm] + H+ [periplasm] <=> L-asparagine [cytosol] + H+ [cytosol]. L-asparagine reversible transport via proton symport, periplasmatic, no gene assigned.
- arsenite [extracellular space] <=> arsenite [periplasm]. arsenite diffusion extracellular to periplasm, no gene assigned.
- arsenite [periplasm] <=> arsenite [cytosol]. arsenite transport via diffusion, periplasmatic, no gene assigned.
- arsenate [extracellular space] <=> arsenate [periplasm]. arsenate diffusion extracellular to periplasm, no gene assigned.
- arsenate [periplasm] <=> arsenate [cytosol]. Arsenate transport via permease, periplasmatic, no gene assigned.
- L-aspartate [extracellular space] <=> L-aspartate [periplasm]. L-aspartate diffusion extracellular to periplasm, no gene assigned.
- L-aspartate [periplasm] + 3 H+ [periplasm] => L-aspartate [cytosol] + 3 H+ [cytosol]. L-asparate transport via proton symport (3 H), periplasmatic, no gene assigned.
- L-aspartate [periplasm] + H+ [periplasm] => L-aspartate [cytosol] + H+ [cytosol]. L-aspartate transport in via proton symport, periplasmatic, no gene assigned.
- Benzamide [periplasm] + H+ [periplasm] <=> Benzamide [cytosol] + H+ [cytosol]. Benzamide transport via proton symport, periplasm, no gene assigned.
- benzoate [cytosol] => benzoate [periplasm]. beta-glucuronidase reaction product export Benzoate, periplasmatic, no gene assigned.
- benzoate [extracellular space] <=> benzoate [periplasm]. benzoate diffusion extracellular to periplasm, no gene assigned.
- chenodeoxycholate [extracellular space] <=> chenodeoxycholate [periplasm]. chenodeoxycholate diffusion extracellular to periplasm, no gene assigned.
- calcium(2+) [extracellular space] <=> calcium(2+) [periplasm]. calcium(2+) diffusion extracellular to periplasm (EC 3.6.3.8), no gene assigned.
- calcium(2+) [periplasm] + H+ [cytosol] => calcium(2+) [cytosol] + H+ [periplasm]. Calcium transport via proton antiport, irreversible, periplasmatic, no gene assigned.
- ATP [cytosol] + Cadmium [cytosol] + H2O [cytosol] => ADP [cytosol] + Cadmium [periplasm] + H+ [cytosol] + phosphate [cytosol]. cadmium transport out via ABC system, periplasmatic, no gene assigned.
- Cadmium [cytosol] + H+ [periplasm] + potassium [periplasm] <=> Cadmium [periplasm] + H+ [cytosol] + potassium [cytosol]. cadmium transport out via antiport, reversible, periplasmatic, no gene assigned.
- Cadmium [extracellular space] <=> Cadmium [periplasm]. Cadmium diffusion extracellular to periplasm, no gene assigned.
- potassium [periplasm] <=> potassium [cytosol]. potassium transport via uniport reversible (facilitated diffusion), periplasmatic, no gene assigned.
- H+ [periplasm] + potassium [cytosol] => H+ [cytosol] + potassium [periplasm]. potassium proton antiporter irreversible, periplasmatic, no gene assigned.
- potassium [extracellular space] <=> potassium [periplasm]. potassium diffusion extracellular to periplasm, no gene assigned.
- H+ [periplasm] + potassium [periplasm] + Zinc [cytosol] <=> H+ [cytosol] + potassium [cytosol] + Zinc [periplasm]. ZN2t4, periplasmatic, no gene assigned.
- Zinc [extracellular space] <=> Zinc [periplasm]. Zinc diffusion extracellular to periplasm, no gene assigned.
- ATP [cytosol] + H2O [cytosol] + Zinc [periplasm] => ADP [cytosol] + H+ [cytosol] + phosphate [cytosol] + Zinc [cytosol]. zinc transport via ABC system, periplasmatic (EC 3.6.3.5), no gene assigned.
- L-cysteinylglycine [extracellular space] <=> L-cysteinylglycine [periplasm]. L-cysteinylglycine diffusion extracellular to periplasm, no gene assigned.
- ATP [cytosol] + L-cysteinylglycine [periplasm] + H2O [cytosol] => ADP [cytosol] + L-cysteinylglycine [cytosol] + H+ [cytosol] + phosphate [cytosol]. L-cysteinylglycine transport via ABC system, periplasmatic, no gene assigned.
- Chloramphenicol [extracellular space] <=> Chloramphenicol [periplasm]. Chloramphenicol diffusion extracellular to periplasm, no gene assigned.
- Chloramphenicol [periplasm] <=> Chloramphenicol [cytosol]. Chloramphenicol transport, reversible, hypothetical reaction, periplasmatic, no gene assigned.
- Cholate [extracellular space] <=> Cholate [periplasm]. Cholate diffusion extracellular to periplasm, no gene assigned.
- Citrate [extracellular space] <=> Citrate [periplasm]. Citrate diffusion extracellular to periplasm, no gene assigned.
- Citrate [periplasm] + H+ [periplasm] => Citrate [cytosol] + H+ [cytosol]. citrate transport in via proton symport, periplasmatic, no gene assigned.
- Chloride [extracellular space] <=> Chloride [periplasm]. Chloride diffusion extracellular to periplasm, no gene assigned.
- Chloride [periplasm] <=> Chloride [cytosol]. Major Facilitator(MFS) TCDB:2.A.1.14.6, periplasmatic, no gene assigned.
- CO2 [extracellular space] <=> CO2 [periplasm]. carbon dioxide diffusion extracellular to periplasm, no gene assigned.
- CO2 [periplasm] <=> CO2 [cytosol]. CO2 Transporter via Diffusion, periplasmatic, no gene assigned.
- Co2+ [extracellular space] <=> Co2+ [periplasm]. Co2+ diffusion extracellular to periplasm, no gene assigned.
- Co2+ [cytosol] <=> Co2+ [periplasm]. cobalt transport in/out via permease (no H+), periplasmatic, no gene assigned.
- Cu2+ [extracellular space] <=> Cu2+ [periplasm]. Cu2+ diffusion extracellular to periplasm, no gene assigned.
- ATP [cytosol] + Cu2+ [periplasm] + H2O [cytosol] => ADP [cytosol] + Cu2+ [cytosol] + H+ [cytosol] + phosphate [cytosol]. Copper transport via ABC system, periplasmatic, no gene assigned.
- ATP [cytosol] + Cu2+ [cytosol] + H2O [cytosol] => ADP [cytosol] + Cu2+ [periplasm] + H+ [cytosol] + phosphate [cytosol]. Copper export via ATPase, periplasmatic, no gene assigned.
- L-cysteine [extracellular space] <=> L-cysteine [periplasm]. L-cysteine diffusion extracellular to periplasm, no gene assigned.
- L-cysteine [periplasm] + H+ [periplasm] <=> L-cysteine [cytosol] + H+ [cytosol]. L-cysteine reversible transport via proton symport, periplasmatic, no gene assigned.
- Clonazepam [extracellular space] <=> Clonazepam [periplasm]. Clonazepam diffusion extracellular to periplasm, no gene assigned.
- Clonazepam [periplasm] <=> Clonazepam [cytosol]. Clonazepam transport, reversible, hypothetical reaction, periplasmatic, no gene assigned.
- deoxycholic acid [extracellular space] <=> deoxycholic acid [periplasm]. deoxycholic acid diffusion extracellular to periplasm, no gene assigned.
- laurate [extracellular space] <=> laurate [periplasm]. laurate diffusion extracellular to periplasm, no gene assigned.
- laurate [periplasm] <=> laurate [cytosol]. Fatty acid (dodecanoate) transport via facilitated irreversible diffusion, periplasmatic, no gene assigned.
- glycochenodeoxycholate [extracellular space] <=> glycochenodeoxycholate [periplasm]. glycochenodeoxycholate diffusion extracellular to periplasm, no gene assigned.
- Dimethyl sulfoxide [extracellular space] <=> Dimethyl sulfoxide [periplasm]. Dimethyl sulfoxide diffusion extracellular to periplasm, no gene assigned.
- Dimethyl sulfide [extracellular space] <=> Dimethyl sulfide [periplasm]. Dimethyl sulfide diffusion extracellular to periplasm, no gene assigned.
- Fe2+ [extracellular space] <=> Fe2+ [periplasm]. Fe2+ diffusion extracellular to periplasm, no gene assigned.
- ATP [cytosol] + Fe2+ [periplasm] + H2O [cytosol] => ADP [cytosol] + Fe2+ [cytosol] + H+ [cytosol] + phosphate [cytosol]. iron (II) transport via ABC system, periplasmatic, no gene assigned.
- Fe3+ [extracellular space] <=> Fe3+ [periplasm]. Fe3+ diffusion extracellular to periplasm, no gene assigned.
- ATP [cytosol] + Fe3+ [periplasm] + H2O [cytosol] => ADP [cytosol] + Fe3+ [cytosol] + H+ [cytosol] + phosphate [cytosol]. iron (III) transport via ABC system, periplasmatic (EC 3.6.3.30), no gene assigned.
- Ferrichrome [extracellular space] <=> Ferrichrome [periplasm]. Ferrichrome diffusion extracellular to periplasm, no gene assigned.
- ATP [cytosol] + Ferrichrome [periplasm] + H2O [cytosol] => ADP [cytosol] + Ferrichrome [cytosol] + H+ [cytosol] + phosphate [cytosol]. Ferrichrome transport via ABC module, periplasmatic (EC 3.6.3.34), no gene assigned.
- Fumarate [extracellular space] <=> Fumarate [periplasm]. Fumarate diffusion extracellular to periplasm, no gene assigned.
- Fumarate [periplasm] + H+ [periplasm] <=> Fumarate [cytosol] + H+ [cytosol]. fumarate reversible transport via symport, periplasmatic, no gene assigned.
- D-Galactose [extracellular space] <=> D-Galactose [periplasm]. D-Galactose diffusion extracellular to periplasm, no gene assigned.
- D-Galactose [periplasm] + 2 H+ [periplasm] <=> D-Galactose [cytosol] + 2 H+ [cytosol]. D-Galactose Transport via Proton Symport, periplasmatic, no gene assigned.
- glycolaldehyde [extracellular space] <=> glycolaldehyde [periplasm]. glycolaldehyde diffusion extracellular to periplasm, no gene assigned.
- glycolaldehyde [periplasm] <=> glycolaldehyde [cytosol]. Glycoaldehydye reversible transport, periplasmatic, no gene assigned.
- glycocholate [extracellular space] <=> glycocholate [periplasm]. Glycocholate diffusion extracellular to periplasm, no gene assigned.
- D-glucose [extracellular space] <=> D-glucose [periplasm]. D-glucose diffusion extracellular to periplasm, no gene assigned.
- D-glucose [periplasm] + H+ [periplasm] => D-glucose [cytosol] + H+ [cytosol]. D-glucose transport in via proton symport, periplasmatic, no gene assigned.
- L-glutamate [extracellular space] <=> L-glutamate [periplasm]. L-glutamate diffusion extracellular to periplasm, no gene assigned.
- L-glutamate [periplasm] + Sodium [periplasm] <=> L-glutamate [cytosol] + Sodium [cytosol]. Na+/glutamate symport (reversible), periplasmatic, no gene assigned.
- Glycyl-L-asparagine [extracellular space] <=> Glycyl-L-asparagine [periplasm]. Glycyl-L-asparagine diffusion extracellular to periplasm, no gene assigned.
- ATP [cytosol] + Glycyl-L-asparagine [periplasm] + H2O [cytosol] => ADP [cytosol] + Glycyl-L-asparagine [cytosol] + H+ [cytosol] + phosphate [cytosol]. Glycyl-L-asparagine transport via ABC system, periplasmatic, no gene assigned.
- Glycyl-L-aspartate [extracellular space] <=> Glycyl-L-aspartate [periplasm]. Glycyl-L-aspartate diffusion extracellular to periplasm, no gene assigned.
- ATP [cytosol] + Glycyl-L-aspartate [periplasm] + H2O [cytosol] => ADP [cytosol] + Glycyl-L-aspartate [cytosol] + H+ [cytosol] + phosphate [cytosol]. Glycyl-L-aspartate transport via ABC system, periplasmatic, no gene assigned.
- Gly-Cys [extracellular space] <=> Gly-Cys [periplasm]. Gly-Cys diffusion extracellular to periplasm, no gene assigned.
- ATP [cytosol] + Gly-Cys [periplasm] + H2O [cytosol] => ADP [cytosol] + Gly-Cys [cytosol] + H+ [cytosol] + phosphate [cytosol]. Gly-Cys ABC transporter, periplasmatic, no gene assigned.
- Glycyl-L-glutamine [extracellular space] <=> Glycyl-L-glutamine [periplasm]. Glycyl-L-glutamine diffusion extracellular to periplasm, no gene assigned.
- ATP [cytosol] + Glycyl-L-glutamine [periplasm] + H2O [cytosol] => ADP [cytosol] + Glycyl-L-glutamine [cytosol] + H+ [cytosol] + phosphate [cytosol]. Glycyl-L-glutamine transport via ABC system, periplasmatic, no gene assigned.
- Glycyl-L-glutamate [extracellular space] <=> Glycyl-L-glutamate [periplasm]. Glycyl-L-glutamate diffusion extracellular to periplasm, no gene assigned.
- ATP [cytosol] + Glycyl-L-glutamate [periplasm] + H2O [cytosol] => ADP [cytosol] + Glycyl-L-glutamate [cytosol] + H+ [cytosol] + phosphate [cytosol]. Glycyl-L-glutamate transport via ABC system, periplasmatic, no gene assigned.
- Glycylleucine [extracellular space] <=> Glycylleucine [periplasm]. Glycylleucine diffusion extracellular to periplasm, no gene assigned.
- Glycylleucine [periplasm] + H+ [periplasm] => Glycylleucine [cytosol] + H+ [cytosol]. Transport of Glycylleucine by the Apical Pept1 Amino Acid Transporters, periplasmatic, no gene assigned.
- Glycyl-L-methionine [extracellular space] <=> Glycyl-L-methionine [periplasm]. Glycyl-L-methionine diffusion extracellular to periplasm, no gene assigned.
- ATP [cytosol] + Glycyl-L-methionine [periplasm] + H2O [cytosol] => ADP [cytosol] + Glycyl-L-methionine [cytosol] + H+ [cytosol] + phosphate [cytosol]. Glycyl-L-methionine transport via ABC system, periplasmatic, no gene assigned.
- Glycylphenylalanine [extracellular space] <=> Glycylphenylalanine [periplasm]. Glycylphenylalanine diffusion extracellular to periplasm, no gene assigned.
- ATP [cytosol] + Glycylphenylalanine [periplasm] + H2O [cytosol] => ADP [cytosol] + Glycylphenylalanine [cytosol] + H+ [cytosol] + phosphate [cytosol]. Glycyl-L-phenylalanine transport via ABC system, periplasmatic, no gene assigned.
- Glycylproline [extracellular space] <=> Glycylproline [periplasm]. Glycylproline diffusion extracellular to periplasm, no gene assigned.
- ATP [cytosol] + Glycylproline [periplasm] + H2O [cytosol] => ADP [cytosol] + Glycylproline [cytosol] + H+ [cytosol] + phosphate [cytosol]. Glycyl-L-proline transport via ABC system, periplasmatic, no gene assigned.
- Glycyl-L-tyrosine [extracellular space] <=> Glycyl-L-tyrosine [periplasm]. Glycyl-L-tyrosine diffusion extracellular to periplasm, no gene assigned.
- ATP [cytosol] + Glycyl-L-tyrosine [periplasm] + H2O [cytosol] => ADP [cytosol] + Glycyl-L-tyrosine [cytosol] + H+ [cytosol] + phosphate [cytosol]. Glycyl-L-tyrosine transport via ABC system, periplasmatic, no gene assigned.
- Glycine [extracellular space] <=> Glycine [periplasm]. Glycine diffusion extracellular to periplasm, no gene assigned.
- H2O [extracellular space] <=> H2O [periplasm]. Water diffusion extracellular to periplasm, no gene assigned.
- H2O [periplasm] <=> H2O [cytosol]. H2O Transport via Diffusion, periplasmatic, no gene assigned.
- ATP [cytosol] + H2O [cytosol] + Hg2+ [cytosol] => ADP [cytosol] + H+ [cytosol] + Hg2+ [periplasm] + phosphate [cytosol]. Mercury (Hg+2) ABC transporter, periplasmatic, no gene assigned.
- Hg2+ [extracellular space] <=> Hg2+ [periplasm]. Hg2+ diffusion extracellular to periplasm, no gene assigned.
- H+ [extracellular space] <=> H+ [periplasm]. proton diffusion extracellular to periplasm, no gene assigned.
- L-isoleucine [extracellular space] <=> L-isoleucine [periplasm]. L-isoleucine diffusion extracellular to periplasm, no gene assigned.
- ATP [cytosol] + H2O [cytosol] + L-isoleucine [periplasm] => ADP [cytosol] + H+ [cytosol] + L-isoleucine [cytosol] + phosphate [cytosol]. L-isoleucine transport via ABC system, periplasmatic, no gene assigned.
- D-lactate [extracellular space] <=> D-lactate [periplasm]. D-lactate diffusion extracellular to periplasm, no gene assigned.
- H+ [periplasm] + D-lactate [periplasm] <=> H+ [cytosol] + D-lactate [cytosol]. D-Lactate Transport via Proton Symport, periplasmatic, no gene assigned.
- L-lactate [extracellular space] <=> L-lactate [periplasm]. L-lactate diffusion extracellular to periplasm, no gene assigned.
- H+ [periplasm] + L-lactate [periplasm] <=> H+ [cytosol] + L-lactate [cytosol]. L-Lactate Reversible Transport via Proton Symport, periplasmatic, no gene assigned.
- L-leucine [extracellular space] <=> L-leucine [periplasm]. L-leucine diffusion extracellular to periplasm, no gene assigned.
- ATP [cytosol] + H2O [cytosol] + L-leucine [periplasm] => ADP [cytosol] + H+ [cytosol] + L-leucine [cytosol] + phosphate [cytosol]. L-leucine transport via ABC system, periplasmatic, no gene assigned.
- Glycodeoxycholic Acid [extracellular space] <=> Glycodeoxycholic Acid [periplasm]. Glycodeoxycholic Acid diffusion extracellular to periplasm, no gene assigned.
- L-malate [extracellular space] <=> L-malate [periplasm]. (S)-malate(2-) diffusion extracellular to periplasm, no gene assigned.
- L-malate [periplasm] + Sodium [periplasm] <=> L-malate [cytosol] + Sodium [cytosol]. na1[c]/malate symporter, periplasmatic, no gene assigned.
- H+ [periplasm] + L-malate [periplasm] <=> H+ [cytosol] + L-malate [cytosol]. L-malate reversible transport via proton symport, periplasmatic, no gene assigned.
- methanol [extracellular space] <=> methanol [periplasm]. methanol diffusion extracellular to periplasm, no gene assigned.
- methanol [periplasm] <=> methanol [cytosol]. Methanol Diffusion, periplasmatic, no gene assigned.
- L-methionyl-L-alanine [extracellular space] <=> L-methionyl-L-alanine [periplasm]. L-methionyl-L-alanine diffusion extracellular to periplasm, no gene assigned.
- ATP [cytosol] + H2O [cytosol] + L-methionyl-L-alanine [periplasm] => ADP [cytosol] + H+ [cytosol] + L-methionyl-L-alanine [cytosol] + phosphate [cytosol]. L-methionyl-L-alanine transport via ABC system, periplasmatic, no gene assigned.
- L-methionine-R-sulfoxide [extracellular space] <=> L-methionine-R-sulfoxide [periplasm]. L-methionine-R-sulfoxide diffusion extracellular to periplasm, no gene assigned.
- ATP [cytosol] + H2O [cytosol] + L-methionine-R-sulfoxide [periplasm] => ADP [cytosol] + H+ [cytosol] + L-methionine-R-sulfoxide [cytosol] + phosphate [cytosol]. L-methionine R-oxide transport via ABC system, periplasmatic, no gene assigned.
- L-Methionine Sulfoxide [extracellular space] <=> L-Methionine Sulfoxide [periplasm]. L-Methionine Sulfoxide diffusion extracellular to periplasm, no gene assigned.
- ATP [cytosol] + H2O [cytosol] + L-Methionine Sulfoxide [periplasm] => ADP [cytosol] + H+ [cytosol] + L-Methionine Sulfoxide [cytosol] + phosphate [cytosol]. L-methionine S-oxide transport via ABC system, periplasmatic, no gene assigned.
- D-Methionine [extracellular space] <=> D-Methionine [periplasm]. D-Methionine diffusion extracellular to periplasm, no gene assigned.
- ATP [cytosol] + H2O [cytosol] + D-Methionine [periplasm] => ADP [cytosol] + H+ [cytosol] + D-Methionine [cytosol] + phosphate [cytosol]. D-methionine transport via ABC system, periplasmatic, no gene assigned.
- L-methionine [extracellular space] <=> L-methionine [periplasm]. L-methionine diffusion extracellular to periplasm, no gene assigned.
- ATP [cytosol] + H2O [cytosol] + L-methionine [periplasm] => ADP [cytosol] + H+ [cytosol] + L-methionine [cytosol] + phosphate [cytosol]. L-methionine transport via ABC system, periplasmatic, no gene assigned.
- magnesium [extracellular space] <=> magnesium [periplasm]. magnesium diffusion extracellular to periplasm, no gene assigned.
- ATP [cytosol] + H2O [cytosol] + magnesium [periplasm] => ADP [cytosol] + H+ [cytosol] + magnesium [cytosol] + phosphate [cytosol]. magnesium transport via ABC system, periplasmatic, no gene assigned.
- magnesium [cytosol] <=> magnesium [periplasm]. magnesium transport in/out via permease (no H+), periplasmatic, no gene assigned.
- Menaquinone 8 [cytosol] <=> Menaquinone 8 [periplasm]. Menaquinone Secretion/ Uptake (Menaquinone 8), periplasmatic, no gene assigned.
- Menaquinone 8 [extracellular space] <=> Menaquinone 8 [periplasm]. Menaquinone 8 diffusion extracellular to periplasm, no gene assigned.
- Mn2+ [extracellular space] <=> Mn2+ [periplasm]. Mn2+ diffusion extracellular to periplasm, no gene assigned.
- H+ [periplasm] + Mn2+ [periplasm] => H+ [cytosol] + Mn2+ [cytosol]. manganese transport in via proton symport, periplasmatic, no gene assigned.
- Sodium [extracellular space] <=> Sodium [periplasm]. Sodium diffusion extracellular to periplasm, no gene assigned.
- Nicotinate [extracellular space] <=> Nicotinate [periplasm]. Nicotinate diffusion extracellular to periplasm, no gene assigned.
- H+ [periplasm] + Sodium [cytosol] => H+ [cytosol] + Sodium [periplasm]. sodium transport out via proton antiport, periplasmatic, no gene assigned.
- H+ [cytosol] + Nicotinamide [cytosol] <=> H+ [periplasm] + Nicotinamide [periplasm]. Nicotinamide transport by proton symport reversible, periplasmatic, no gene assigned.
- Nicotinamide [extracellular space] <=> Nicotinamide [periplasm]. Nicotinamide diffusion extracellular to periplasm, no gene assigned.
- Nitrosochloramphenicol [extracellular space] <=> Nitrosochloramphenicol [periplasm]. Nitrosochloramphenicol diffusion extracellular to periplasm, no gene assigned.
- Nitrosochloramphenicol [periplasm] <=> Nitrosochloramphenicol [cytosol]. Nitrosochloramphenicol transport, reversible, hypothetical reaction, periplasmatic, no gene assigned.
- Ammonium [periplasm] <=> Ammonium [cytosol]. Transport of Ammonium ion, periplasmatic, no gene assigned.
- Ammonium [extracellular space] <=> Ammonium [periplasm]. Ammonium diffusion extracellular to periplasm, no gene assigned.
- NMN [extracellular space] <=> NMN [periplasm]. NMN diffusion extracellular to periplasm, no gene assigned.
- Nitrite [extracellular space] <=> Nitrite [periplasm]. Nitrite diffusion extracellular to periplasm, no gene assigned.
- Nitrate [extracellular space] <=> Nitrate [periplasm]. Nitrate diffusion extracellular to periplasm, no gene assigned.
- Nitrazepam, Benzalin, Neozepam [extracellular space] <=> Nitrazepam, Benzalin, Neozepam [periplasm]. Nitrazepam, Benzalin, Neozepam diffusion extracellular to periplasm, no gene assigned.
- Nitrazepam, Benzalin, Neozepam [periplasm] <=> Nitrazepam, Benzalin, Neozepam [cytosol]. Nitrazepam transport, reversible, hypothetical reaction, periplasmatic, no gene assigned.
- O2 [periplasm] => O2 [cytosol]. O2 transport in via diffusion, periplasmatic, no gene assigned.
- O2 [extracellular space] <=> O2 [periplasm]. O2 diffusion extracellular to periplasm, no gene assigned.
- oxalate(2-) [cytosol] => oxalate(2-) [periplasm]. Oxalate secretion by diffusion, periplasmatic, no gene assigned.
- oxalate(2-) [extracellular space] <=> oxalate(2-) [periplasm]. oxalate(2-) diffusion extracellular to periplasm, no gene assigned.
- Lead [extracellular space] <=> Lead [periplasm]. Lead diffusion extracellular to periplasm, no gene assigned.
- ATP [cytosol] + H2O [cytosol] + Lead [cytosol] => ADP [cytosol] + H+ [cytosol] + Lead [periplasm] + phosphate [cytosol]. Lead (Pb+2) ABC transporter, periplasmatic, no gene assigned.
- p-Cresol [extracellular space] <=> p-Cresol [periplasm]. p-Cresol diffusion extracellular to periplasm, no gene assigned.
- H+ [periplasm] + p-Cresol [periplasm] <=> H+ [cytosol] + p-Cresol [cytosol]. p-cresol transport via proton symport, periplasmatic, no gene assigned.
- Protoheme [extracellular space] <=> Protoheme [periplasm]. Protoheme diffusion extracellular to periplasm, no gene assigned.
- ATP [cytosol] + H2O [cytosol] + Protoheme [periplasm] => ADP [cytosol] + H+ [cytosol] + Protoheme [cytosol] + phosphate [cytosol]. Heme transport via ABC system, periplasmatic, no gene assigned.
- Pimelate [extracellular space] <=> Pimelate [periplasm]. Pimelate diffusion extracellular to periplasm, no gene assigned.
- Pimelate [periplasm] <=> Pimelate [cytosol]. pimelate transport via diffusion, reversible, periplasmatic, no gene assigned.
- ATP [cytosol] + H2O [cytosol] + phosphate [periplasm] => ADP [cytosol] + H+ [cytosol] + 2 phosphate [cytosol]. phosphate transport via ABC system, periplasmatic, no gene assigned.
- H+ [periplasm] + phosphate [periplasm] => H+ [cytosol] + phosphate [cytosol]. PIt6b irreversible, periplasmatic, no gene assigned.
- 3 Sodium [periplasm] + phosphate [periplasm] => 3 Sodium [cytosol] + phosphate [cytosol]. PIt7ir, periplasmatic, no gene assigned.
- phosphate [extracellular space] <=> phosphate [periplasm]. hydrogenphosphate diffusion extracellular to periplasm, no gene assigned.
- (R)-Pantothenate [extracellular space] <=> (R)-Pantothenate [periplasm]. (R)-Pantothenate diffusion extracellular to periplasm, no gene assigned.
- Sodium [periplasm] + (R)-Pantothenate [periplasm] => Sodium [cytosol] + (R)-Pantothenate [cytosol]. Pantothenate sodium symporter, periplasmatic, no gene assigned.
- H+ [cytosol] + Diphosphate [cytosol] => H+ [periplasm] + Diphosphate [periplasm]. Diphosphate export via proton symport, periplasmatic, no gene assigned.
- Diphosphate [extracellular space] <=> Diphosphate [periplasm]. Diphosphate diffusion extracellular to periplasm, no gene assigned.
- L-proline [extracellular space] <=> L-proline [periplasm]. L-proline diffusion extracellular to periplasm, no gene assigned.
- L-proline [periplasm] <=> L-proline [cytosol]. Transport of Proline via Pat4, periplasmatic, no gene assigned.
- H+ [periplasm] + L-proline [periplasm] => H+ [cytosol] + L-proline [cytosol]. L proline transport in via proton symport, periplasmatic, no gene assigned.
- Sodium [periplasm] + L-proline [periplasm] => Sodium [cytosol] + L-proline [cytosol]. Na+/Proline-L Symporter, periplasmatic, no gene assigned.
- Pyruvate [extracellular space] <=> Pyruvate [periplasm]. pyruvate diffusion extracellular to periplasm, no gene assigned.
- H+ [periplasm] + Pyruvate [periplasm] <=> H+ [cytosol] + Pyruvate [cytosol]. Transport of Pyruvate Reversible via Proton Symport, periplasmatic, no gene assigned.
- Riboflavin [extracellular space] <=> Riboflavin [periplasm]. Riboflavin diffusion extracellular to periplasm, no gene assigned.
- H+ [periplasm] + Riboflavin [periplasm] <=> H+ [cytosol] + Riboflavin [cytosol]. riboflavin transport in via proton symport reversible, periplasmatic, no gene assigned.
- L-serine [extracellular space] <=> L-serine [periplasm]. L-serine diffusion extracellular to periplasm, no gene assigned.
- H+ [periplasm] + L-serine [periplasm] => H+ [cytosol] + L-serine [cytosol]. Major Facilitator (Mfs) Tcdb:2.A.18.8.1, periplasmatic, no gene assigned.
- L-serine [periplasm] <=> L-serine [cytosol]. Major Facilitator (Mfs) Tcdb:2.A.1.44.1, periplasmatic, no gene assigned.
- sulfate [extracellular space] <=> sulfate [periplasm]. sulfate diffusion extracellular to periplasm, no gene assigned.
- H+ [periplasm] + sulfate [periplasm] <=> H+ [cytosol] + sulfate [cytosol]. sulfate transport in via proton symport, periplasmatic, no gene assigned.
- Spermidine [extracellular space] <=> Spermidine [periplasm]. Spermidine diffusion extracellular to periplasm, no gene assigned.
- ATP [cytosol] + H2O [cytosol] + Spermidine [periplasm] => ADP [cytosol] + H+ [cytosol] + phosphate [cytosol] + Spermidine [cytosol]. spermidine transport via ABC system, periplasmatic (EC 3.6.3.31), no gene assigned.
- Succinate [extracellular space] <=> Succinate [periplasm]. Succinate diffusion extracellular to periplasm, no gene assigned.
- 3 H+ [periplasm] + Succinate [periplasm] => 3 H+ [cytosol] + Succinate [cytosol]. Succintate transport via proton symport (3 H), periplasmatic, no gene assigned.
- H+ [periplasm] + Succinate [periplasm] <=> H+ [cytosol] + Succinate [cytosol]. succinate transport via proton symport, periplasmatic, no gene assigned.
- Taurine [extracellular space] <=> Taurine [periplasm]. Taurine diffusion extracellular to periplasm, no gene assigned.
- taurocholate [extracellular space] <=> taurocholate [periplasm]. Taurocholate diffusion extracellular to periplasm, no gene assigned.
- taurochenodeoxycholate [extracellular space] <=> taurochenodeoxycholate [periplasm]. taurochenodeoxycholate diffusion extracellular to periplasm, no gene assigned.
- Taurodeoxycholic acid [extracellular space] <=> Taurodeoxycholic acid [periplasm]. Taurodeoxycholic acid diffusion extracellular to periplasm, no gene assigned.
- Thiamin [extracellular space] <=> Thiamin [periplasm]. Thiamin diffusion extracellular to periplasm, no gene assigned.
- ATP [cytosol] + H2O [cytosol] + Thiamin [periplasm] => ADP [cytosol] + H+ [cytosol] + phosphate [cytosol] + Thiamin [cytosol]. thiamine transport via ABC system, periplasmatic, no gene assigned.
- Trimethylamine N-oxide [extracellular space] <=> Trimethylamine N-oxide [periplasm]. Trimethylamine N-oxide diffusion extracellular to periplasm, no gene assigned.
- trimethylamine [extracellular space] <=> trimethylamine [periplasm]. trimethylamine diffusion extracellular to periplasm, no gene assigned.
- tetradecanoate (n-C14:0) [extracellular space] <=> tetradecanoate (n-C14:0) [periplasm]. tetradecanoate (n-C14:0) diffusion extracellular to periplasm, no gene assigned.
- H+ [periplasm] + tetradecanoate (n-C14:0) [periplasm] => H+ [cytosol] + tetradecanoate (n-C14:0) [cytosol]. Tetradecanoate transport via proton symport, periplasmatic, no gene assigned.
- L-valine [extracellular space] <=> L-valine [periplasm]. L-valine diffusion extracellular to periplasm, no gene assigned.
- ATP [cytosol] + H2O [cytosol] + L-valine [periplasm] => ADP [cytosol] + H+ [cytosol] + phosphate [cytosol] + L-valine [cytosol]. L-valine transport via ABC system, periplasmatic, no gene assigned.